Lipopolysaccharide Biosynthesis / Recycling in Achromobacter xylosoxidans
Subsystem of Achromobacter xylosoxidans GCA_001051055.1 (cristalzucsd/Achromobacter_xylosoxidans), a genome-scale metabolic model of Achromobacter xylosoxidans. It holds 42 reactions and 34 genes.
The model file names no subsystems; reactions are grouped by the subsystem or pathway that their identifiers have in BiGG, VMH, KEGG or MetaCyc, so a group may be only a fragment of its pathway.

1. 3-deoxy -D-manno-octulosonic -acid 8-phosphate synthase, EC 2.5.1.55
   Phosphoenolpyruvate + H2O + D-Arabinose 5-phosphate => Phosphate + 3-Deoxy-D-manno-octulosonate 8-phosphate  (cytoplasm)
   Genes: G_AKP89902__46__1 [AKP89902.1]

2. 3-deoxy-manno-octulosonate-8-phosphatase, EC 3.1.3.45
   H2O + 3-Deoxy-D-manno-octulosonate 8-phosphate => Phosphate + 3-Deoxy-D-manno-2-octulosonate  (cytoplasm)
   Genes: G_AKP92462__46__1 [AKP92462.1]

3. 3-deoxy-manno-octulosonate cytidylyltransferase, EC 2.7.7.38
   CTP + 3-Deoxy-D-manno-2-octulosonate => Diphosphate + CMP-3-deoxy-D-manno-octulosonate  (cytoplasm)
   Genes: G_AKP89815__46__1 [AKP89815.1]

4. 3-deoxy-D-manno-octulosonic acid transferase, EC 2.4.99.12
   CMP-3-deoxy-D-manno-octulosonate + 2,3,2'3'-Tetrakis(beta-hydroxymyristoyl)-D-glucosaminyl-1,6-beta-D-glucosamine 1,4'-bisphosphate => H+ + CMP + KDO-lipid IV(A)  (cytoplasm)

5. 3-deoxy-D-manno-octulosonic acid transferase, EC 2.4.99.13
   CMP-3-deoxy-D-manno-octulosonate + KDO-lipid IV(A) => H+ + CMP + KDO(2)-lipid IV(A)  (cytoplasm)

6. Endotoxin Synthesis (lauroyl transferase), EC 2.3.1.241
   Dodecanoyl-ACP (n-C12:0ACP) + KDO(2)-lipid IV(A) => KDO(2)-lipid IV(A) with laurate + Acyl carrier protein  (cytoplasm)
   Genes: G_AKP92576__46__1 [AKP92576.1] or G_AKP92576__46__1 [AKP92576.1]

7. UDP-N-acetylglucosamine acyltransferase, EC 2.3.1.129
   UDP-N-acetyl-D-glucosamine + (R)-3-Hydroxytetradecanoyl-[acyl-carrier protein] <=> UDP-3-O-(3-hydroxytetradecanoyl)-N-acetylglucosamine + Acyl carrier protein  (cytoplasm)
   Genes: G_AKP90861__46__1 [AKP90861.1]

8. UDP-3-O-acetylglucosamine deacetylase, EC 3.5.1.108
   UDP-3-O-(3-hydroxytetradecanoyl)-N-acetylglucosamine + H2O => Acetate + UDP-3-O-(3-hydroxytetradecanoyl)-D-glucosamine  (cytoplasm)
   Genes: G_AKP88344__46__1 [AKP88344.1]

9. UDP-3-O-(3-hydroxymyristoyl)glucosamine acyltransferase, EC 2.3.1.191
   UDP-3-O-(3-hydroxytetradecanoyl)-D-glucosamine + (R)-3-Hydroxytetradecanoyl-[acyl-carrier protein] => H+ + UDP-2,3-bis(3-hydroxytetradecanoyl)glucosamine + Acyl carrier protein  (cytoplasm)
   Genes: G_AKP90863__46__1 [AKP90863.1]

10. UDP-sugar hydrolase, EC 3.6.1.54
   UDP-2,3-bis(3-hydroxytetradecanoyl)glucosamine + H2O => 2 H+ + UMP + 2,3-Bis(3-hydroxytetradecanoyl)-beta-D-glucosaminyl 1-phosphate  (cytoplasm)
   Genes: G_AKP89603__46__1 [AKP89603.1]

11. Lipid A disaccaride synthase, EC 2.4.1.182
   2,3-Bis(3-hydroxytetradecanoyl)-beta-D-glucosaminyl 1-phosphate + UDP-2,3-bis(3-hydroxytetradecanoyl)glucosamine => H+ + Lipid A Disaccharide + UDP  (cytoplasm)
   Genes: G_AKP90860__46__1 [AKP90860.1]

12. Tetraacyldisaccharide 4'kinase, EC 2.7.1.130
   ATP + Lipid A Disaccharide => H+ + ADP + 2,3,2'3'-Tetrakis(beta-hydroxymyristoyl)-D-glucosaminyl-1,6-beta-D-glucosamine 1,4'-bisphosphate  (cytoplasm)
   Genes: G_AKP89818__46__1 [AKP89818.1]

13. Endotoxin Synthesis (myristoyl transferase), EC 2.3.1.243
   KDO(2)-lipid IV(A) with laurate + Myristoyl-ACP (n-C14:0ACP) => KDO(2)-lipid (A) + Acyl carrier protein  (cytoplasm)
   Genes: G_AKP92577__46__1 [AKP92577.1]

14. Lipid A transport via ABC system (periplasm)
   KDO(2)-lipid (A) [cytoplasm] + ATP [cytoplasm] + H2O [cytoplasm] => H+ [cytoplasm] + ADP [cytoplasm] + Phosphate [cytoplasm] + KDO(2)-lipid (A) [periplasm]
   Genes: G_AKP89323__46__1 [AKP89323.1]

15. Lipid A transport via ABC system (periplasm to extracellular)
   KDO(2)-lipid (A) [periplasm] + ATP [cytoplasm] + H2O [cytoplasm] => H+ [cytoplasm] + ADP [cytoplasm] + Phosphate [cytoplasm] + KDO(2)-lipid (A) [extracellular]
   Genes: (G_AKP89352__46__1 [AKP89352.1] or G_AKP89352__46__1 [AKP89352.1]) and G_AKP92465__46__1 [AKP92465.1] and G_AKP92464__46__1 [AKP92464.1] and G_AKP88856__46__1 [AKP88856.1] and G_AKP88123__46__1 [AKP88123.1] and G_AKP92463__46__1 [AKP92463.1] and G_AKP88401__46__1 [AKP88401.1]

16. Lipid A:hexadecanoate transferase (n-C16:0) (extracellular membrane)
   H+ + KDO(2)-lipid (A) + Hexadecanoate (n-C16:0) => Hepta-acylated KDO(2)-lipid (A) + H2O  (extracellular)
   Genes: G_AKP88356__46__1 [AKP88356.1]

17. Heptosyltransferase I (LPS core synthesis), EC 2.4
   ADP-L-glycero-D-manno-heptose + KDO(2)-lipid (A) => H+ + Heptosyl-kdo2-lipidA + ADP  (cytoplasm)
   Genes: G_AKP92621__46__1 [AKP92621.1]

18. Heptosyltransferase II (LPS core synthesis), EC 2
   ADP-L-glycero-D-manno-heptose + Heptosyl-kdo2-lipidA => H+ + ADP + Heptosyl-heptosyl-kdo2-lipidA  (cytoplasm)
   Genes: G_AKP89469__46__1 [AKP89469.1]

19. Endotoxin Synthesis (palmitoleoyl ACP)
   Cis-hexadec-9-enoyl-[acyl-carrier protein] (n-C16:1) + KDO(2)-lipid IV(A) => KDO(2)-lipid IV(A) with palmitoleoyl + Acyl carrier protein  (cytoplasm)
   Genes: G_AKP92577__46__1 [AKP92577.1]

20. Endotoxin Synthesis (myristoyl transferase)
   KDO(2)-lipid IV(A) with palmitoleoyl + Myristoyl-ACP (n-C14:0ACP) => Cold adapted KDO(2)-lipid (A) + Acyl carrier protein  (cytoplasm)
   Genes: G_AKP92577__46__1 [AKP92577.1]

21. Lipid (cold) A transport via ABC system (periplasm)
   ATP [cytoplasm] + H2O [cytoplasm] + Cold adapted KDO(2)-lipid (A) [cytoplasm] => H+ [cytoplasm] + Cold adapted KDO(2)-lipid (A) [periplasm] + ADP [cytoplasm] + Phosphate [cytoplasm]
   Genes: G_AKP89323__46__1 [AKP89323.1]

22. Cold lipid A transport via ABC system (periplasm to extracellular)
   Cold adapted KDO(2)-lipid (A) [periplasm] + ATP [cytoplasm] + H2O [cytoplasm] => H+ [cytoplasm] + ADP [cytoplasm] + Cold adapted KDO(2)-lipid (A) [extracellular] + Phosphate [cytoplasm]
   Genes: G_AKP92465__46__1 [AKP92465.1]

23. Glucosyltransferase I (LPS core synthesis)
   Inner core oligosaccharide lipid A (E coli) + UDPglucose => H+ + Glucosyl-inner core oligosaccharide lipid A + UDP  (cytoplasm)
   Genes: G_AKP89314__46__1 [AKP89314.1]

24. Glucosyltransferase III (LPS core synthesis)
   Glucosyl-galactosyl-glucosyl-inner core oligosaccharide lipid A + UDPglucose => H+ + Glucosyl-glucosyl-galactosyl-glucosyl-inner core oligosaccharide lipid A + UDP  (cytoplasm)
   Genes: G_AKP89316__46__1 [AKP89316.1]

25. Heptosyltransferase IV (LPS core synthesis), EC 2.4.1.56
   ADP-L-glycero-D-manno-heptose + Glucosyl-glucosyl-galactosyl-glucosyl-inner core oligosaccharide lipid A => H+ + ADP + Core oligosaccharide lipid A  (cytoplasm)
   Genes: G_AKP91355__46__1 [AKP91355.1]

26. Core oligosaccharide lipid A transport via ABC system (periplasm)
   ATP [cytoplasm] + H2O [cytoplasm] + Core oligosaccharide lipid A [cytoplasm] => H+ [cytoplasm] + ADP [cytoplasm] + Phosphate [cytoplasm] + Core oligosaccharide lipid A [periplasm]
   Genes: G_AKP89323__46__1 [AKP89323.1]

27. Core oligosaccharide lipid A transport via ABC system (periplasm to extracellular)
   ATP [cytoplasm] + Core oligosaccharide lipid A [periplasm] + H2O [cytoplasm] => H+ [cytoplasm] + ADP [cytoplasm] + Phosphate [cytoplasm] + Core oligosaccharide lipid A [extracellular]
   Genes: (G_AKP89352__46__1 [AKP89352.1] or G_AKP89352__46__1 [AKP89352.1]) and G_AKP92465__46__1 [AKP92465.1] and G_AKP92464__46__1 [AKP92464.1] and G_AKP88856__46__1 [AKP88856.1] and G_AKP88123__46__1 [AKP88123.1] and G_AKP92463__46__1 [AKP92463.1] and G_AKP88401__46__1 [AKP88401.1]

28. Core oligosaccharide lipid A:hexadecanoate transferase (n-C16:0) (extracellular membrane)
   H+ + Core oligosaccharide lipid A + Hexadecanoate (n-C16:0) => Hepta-acylated core oligosaccharide lipid A (E. coli) + H2O  (extracellular)
   Genes: G_AKP88356__46__1 [AKP88356.1]

29. Enterobacterial common antigen transferase (flippase, cytoplasm to periplasm)
   Undecaprenyl-diphospho N-acetylglucosamine-N-acetylmannosaminuronate-N-acetamido-4,6-dideoxy-D-galactose [cytoplasm] => Undecaprenyl-diphospho N-acetylglucosamine-N-acetylmannosaminuronate-N-acetamido-4,6-dideoxy-D-galactose [periplasm]
   Genes: G_AKP92559__46__1 [AKP92559.1]

30. KDO(2)-lipid IV A transport via ABC system (periplasm to extracellular)
   ATP [cytoplasm] + KDO(2)-lipid IV(A) [periplasm] + H2O [cytoplasm] => H+ [cytoplasm] + ADP [cytoplasm] + Phosphate [cytoplasm] + KDO(2)-lipid IV(A) [extracellular]
   Genes: G_AKP92465__46__1 [AKP92465.1]

31. Arabinose modified core oligosaccharide lipid A transport via ABC system (periplasm to extracellular)
   ATP [cytoplasm] + 4-Amino-4-deoxy-L-arabinose modified core oligosaccharide lipid A [periplasm] + H2O [cytoplasm] => H+ [cytoplasm] + ADP [cytoplasm] + Phosphate [cytoplasm] + 4-Amino-4-deoxy-L-arabinose modified core oligosaccharide lipid A [extracellular]
   Genes: G_AKP92465__46__1 [AKP92465.1]

32. Enterobacterial common antigen (x4) core oligosaccharide lipid A transport via ABC system (periplasm to extracellular)
   ATP [cytoplasm] + (enterobacterial common antigen)x4 core oligosaccharide lipid A [periplasm] + H2O [cytoplasm] => H+ [cytoplasm] + ADP [cytoplasm] + Phosphate [cytoplasm] + (enterobacterial common antigen)x4 core oligosaccharide lipid A [extracellular]
   Genes: G_AKP89099__46__1 [AKP89099.1]

33. Core oligosaccharide lipid A diphosphate transport via ABC system (periplasm to extracellular)
   Core oligosaccharide lipid A diphosphate [periplasm] + ATP [cytoplasm] + H2O [cytoplasm] => H+ [cytoplasm] + ADP [cytoplasm] + Phosphate [cytoplasm] + Core oligosaccharide lipid A diphosphate [extracellular]
   Genes: G_AKP92465__46__1 [AKP92465.1]

34. Sedoheptulose 7-phosphate isomerase, EC 5.3.1.28
   Sedoheptulose 7-phosphate => D-Glycero-D-manno-heptose 7-phosphate  (cytoplasm)
   Genes: G_AKP92477__46__1 [AKP92477.1]

35. D-glycero-D-manno-heptose 7-phosphate kinase
   ATP + D-Glycero-D-manno-heptose 7-phosphate => H+ + ADP + D-Glycero-D-manno-heptose 1,7-bisphosphate  (cytoplasm)
   Genes: G_AKP89011__46__1 [AKP89011.1]

36. D-glycero-D-manno-heptose 1,7-bisphosphate phosphatase
   H2O + D-Glycero-D-manno-heptose 1,7-bisphosphate => Phosphate + D-Glycero-D-manno-heptose 1-phosphate  (cytoplasm)
   Genes: G_AKP88413__46__1 [AKP88413.1]

37. D-glycero-D-manno-hepose 1-phosphate adenyltransferase, EC 2.7.7.70
   H+ + ATP + D-Glycero-D-manno-heptose 1-phosphate => Diphosphate + ADP-D-glycero-D-manno-heptose  (cytoplasm)
   Genes: G_AKP88010__46__1 [AKP88010.1] or G_AKP89011__46__1 [AKP89011.1]

38. ADP-D-glycero-D-manno-heptose epimerase, EC 5.1.3.20
   ADP-D-glycero-D-manno-heptose => ADP-L-glycero-D-manno-heptose  (cytoplasm)
   Genes: G_AKP89012__46__1 [AKP89012.1]

39. Heptosyltransferase III (LPS core synthesis)
   ADP-L-glycero-D-manno-heptose + Phospho-heptosyl-heptosyl-kdo2-lipidA => Heptosyl-phospho-heptosyl-heptosyl-kdo2-lipidA + H+ + ADP  (cytoplasm)
   Genes: G_AKP92621__46__1 [AKP92621.1]

40. Phosphoethanolamine lipid A transport via ABC system (periplasm to extracellular)
   ATP [cytoplasm] + Phosphoethanolamine KDO(2)-lipid (A) [periplasm] + H2O [cytoplasm] => H+ [cytoplasm] + ADP [cytoplasm] + Phosphate [cytoplasm] + Phosphoethanolamine KDO(2)-lipid (A) [extracellular]
   Genes: G_AKP87552__46__1 [AKP87552.1]

41. O16 antigen (x4) core oligosaccharide lipid A transport via ABC system (periplasm to extracellular)
   ATP [cytoplasm] + H2O [cytoplasm] + (O16 antigen)x4 core oligosaccharide lipid A [periplasm] => H+ [cytoplasm] + (O16 antigen)x4 core oligosaccharide lipid A [extracellular] + ADP [cytoplasm] + Phosphate [cytoplasm]
   Genes: (G_AKP89352__46__1 [AKP89352.1] or G_AKP89352__46__1 [AKP89352.1]) and G_AKP92465__46__1 [AKP92465.1] and G_AKP92464__46__1 [AKP92464.1] and G_AKP88856__46__1 [AKP88856.1] and G_AKP88123__46__1 [AKP88123.1] and G_AKP92463__46__1 [AKP92463.1] and G_AKP88401__46__1 [AKP88401.1]

42. Undecaprenyl phosphate-L-Ara4FN transferase
   Uridine 5''-diphospho-{beta}-4-deoxy-4-formamido-L-arabinose + Undecaprenyl phosphate => Undecaprenyl phosphate-4-amino-4-formyl-L-arabinose + UDP  (cytoplasm)
   Genes: G_AKP88266__46__1 [AKP88266.1]

Genes: G_AKP89603__46__1, G_AKP90860__46__1, G_AKP89815__46__1, G_AKP92576__46__1, G_AKP92577__46__1, G_AKP88413__46__1, G_AKP89012__46__1, G_AKP88010__46__1, G_AKP89011__46__1, G_AKP89902__46__1, G_AKP92462__46__1, G_AKP88344__46__1, G_AKP88356__46__1, G_AKP89314__46__1, G_AKP89323__46__1, G_AKP89316__46__1, G_AKP92559__46__1, G_AKP92465__46__1, G_AKP89099__46__1, G_AKP92477__46__1, G_AKP89818__46__1, G_AKP87552__46__1, G_AKP90863__46__1, G_AKP89352__46__1, G_AKP92464__46__1, G_AKP88856__46__1, G_AKP88123__46__1, G_AKP92463__46__1, G_AKP88401__46__1, G_AKP88266__46__1, G_AKP90861__46__1, G_AKP91355__46__1, G_AKP92621__46__1, G_AKP89469__46__1